Male whole body metabolic reconstruction, Harvetta. (Digital-Metabolic-Twin-Centre/gpuGEM): Transport, biofluid (part 63 of 78)
Organism: Homo sapiens
19248 reactions and 3 genes.

14794. Exchange of Acetyl-Glycine (LI) (LI_EX_acgly[luLI]_[fe])
   Acetyl-Glycine [luLI] => Acetyl-Glycine [fe]

14795. Exchange of AcetylcholineExchange of Acetyl Homoserine (GI) (GI_EX_ach[lu]_[d])
   Acetylcholine [d] => Acetylcholine [lu]

14796. Exchange of AcetylcholineExchange of Acetyl Homoserine (SI) (SI_EX_ach[lu]_[luSI])
   Acetylcholine [lu] => Acetylcholine [luSI]

14797. Exchange of AcetylcholineExchange of Acetyl Homoserine (SI) (SI_EX_ach[luSI]_[luLI])
   Acetylcholine [luSI] => Acetylcholine [luLI]

14798. Exchange of AcetylcholineExchange of Acetyl Homoserine (LI) (LI_EX_ach[luLI]_[fe])
   Acetylcholine [luLI] => Acetylcholine [fe]

14799. Exchange of Acetyl Homoserine (GI) (GI_EX_achom_L[lu]_[d])
   Acetylhomoserine [d] => Acetylhomoserine [lu]

14800. Exchange of Acetyl Homoserine (SI) (SI_EX_achom_L[lu]_[luSI])
   Acetylhomoserine [lu] => Acetylhomoserine [luSI]

14801. Exchange of Acetyl Homoserine (SI) (SI_EX_achom_L[luSI]_[luLI])
   Acetylhomoserine [luSI] => Acetylhomoserine [luLI]

14802. Exchange of Acetyl Homoserine (LI) (LI_EX_achom_L[luLI]_[fe])
   Acetylhomoserine [luLI] => Acetylhomoserine [fe]

14803. Exchange of Acetyl Isoleucine (GI) (GI_EX_acile_L[lu]_[d])
   Acetyl Isoleucine [d] => Acetyl Isoleucine [lu]

14804. Exchange of Acetyl Isoleucine (SI) (SI_EX_acile_L[lu]_[luSI])
   Acetyl Isoleucine [lu] => Acetyl Isoleucine [luSI]

14805. Exchange of Acetyl Isoleucine (SI) (SI_EX_acile_L[luSI]_[luLI])
   Acetyl Isoleucine [luSI] => Acetyl Isoleucine [luLI]

14806. Exchange of Acetyl Isoleucine (LI) (LI_EX_acile_L[luLI]_[fe])
   Acetyl Isoleucine [luLI] => Acetyl Isoleucine [fe]

14807. Exchange of Acetyl Leucine (GI) (GI_EX_acleu_L[lu]_[d])
   N-Acetylleucine [d] => N-Acetylleucine [lu]

14808. Exchange of Acetyl Leucine (SI) (SI_EX_acleu_L[lu]_[luSI])
   N-Acetylleucine [lu] => N-Acetylleucine [luSI]

14809. Exchange of Acetyl Leucine (SI) (SI_EX_acleu_L[luSI]_[luLI])
   N-Acetylleucine [luSI] => N-Acetylleucine [luLI]

14810. Exchange of Acetyl Leucine (LI) (LI_EX_acleu_L[luLI]_[fe])
   N-Acetylleucine [luLI] => N-Acetylleucine [fe]

14811. Exchange of Acetyl-Lysine (GI) (GI_EX_aclys[lu]_[d])
   Acetyl-L-Lysine [d] => Acetyl-L-Lysine [lu]

14812. Exchange of Acetyl-Lysine (SI) (SI_EX_aclys[lu]_[luSI])
   Acetyl-L-Lysine [lu] => Acetyl-L-Lysine [luSI]

14813. Exchange of Acetyl-Lysine (SI) (SI_EX_aclys[luSI]_[luLI])
   Acetyl-L-Lysine [luSI] => Acetyl-L-Lysine [luLI]

14814. Exchange of Acetyl-Lysine (LI) (LI_EX_aclys[luLI]_[fe])
   Acetyl-L-Lysine [luLI] => Acetyl-L-Lysine [fe]

14815. Exchange of N-Acetylneuraminate (GI) (GI_EX_acnam[lu]_[d])
   N-Acetylneuraminic acid [d] => N-Acetylneuraminic acid [lu]

14816. Exchange of N-Acetylneuraminate (SI) (SI_EX_acnam[lu]_[luSI])
   N-Acetylneuraminic acid [lu] => N-Acetylneuraminic acid [luSI]

14817. Exchange of N-Acetylneuraminate (SI) (SI_EX_acnam[luSI]_[luLI])
   N-Acetylneuraminic acid [luSI] => N-Acetylneuraminic acid [luLI]

14818. Exchange of N-Acetylneuraminate (LI) (LI_EX_acnam[luLI]_[fe])
   N-Acetylneuraminic acid [luLI] => N-Acetylneuraminic acid [fe]

14819. Exchange of O-Acetylcarnitine (GI) (GI_EX_acrn[lu]_[d])
   L-Acetylcarnitine [d] => L-Acetylcarnitine [lu]

14820. Exchange of O-Acetylcarnitine (SI) (SI_EX_acrn[lu]_[luSI])
   L-Acetylcarnitine [lu] => L-Acetylcarnitine [luSI]

14821. Exchange of Acetyl-Threonine (GI) (GI_EX_acthr_L[lu]_[d])
   Acetyl-Threonine [d] => Acetyl-Threonine [lu]

14822. Exchange of Acetyl-Threonine (SI) (SI_EX_acthr_L[lu]_[luSI])
   Acetyl-Threonine [lu] => Acetyl-Threonine [luSI]

14823. Exchange of Acetyl-Threonine (SI) (SI_EX_acthr_L[luSI]_[luLI])
   Acetyl-Threonine [luSI] => Acetyl-Threonine [luLI]

14824. Exchange of Acetyl-Threonine (LI) (LI_EX_acthr_L[luLI]_[fe])
   Acetyl-Threonine [luLI] => Acetyl-Threonine [fe]

14825. Exchange of N-Acetyl-Tyrosine (GI) (GI_EX_actyr[lu]_[d])
   N-Acetyl-Tyrosine [d] => N-Acetyl-Tyrosine [lu]

14826. Exchange of N-Acetyl-Tyrosine (SI) (SI_EX_actyr[lu]_[luSI])
   N-Acetyl-Tyrosine [lu] => N-Acetyl-Tyrosine [luSI]

14827. Exchange of N-Acetyl-Tyrosine (SI) (SI_EX_actyr[luSI]_[luLI])
   N-Acetyl-Tyrosine [luSI] => N-Acetyl-Tyrosine [luLI]

14828. Exchange of N-Acetyl-Tyrosine (LI) (LI_EX_actyr[luLI]_[fe])
   N-Acetyl-Tyrosine [luLI] => N-Acetyl-Tyrosine [fe]

14829. Exchange of Adenosine (GI) (GI_EX_adn[lu]_[d])
   Adenosine [d] => Adenosine [lu]

14830. Exchange of Adenosine (SI) (SI_EX_adn[lu]_[luSI])
   Adenosine [lu] => Adenosine [luSI]

14831. Exchange of Adenosine (SI) (SI_EX_adn[luSI]_[luLI])
   Adenosine [luSI] => Adenosine [luLI]

14832. Exchange of Adenosine (LI) (LI_EX_adn[luLI]_[fe])
   Adenosine [luLI] => Adenosine [fe]

14833. Exchange of ADPExchange of ADPribose 2'-PhosphateExchange of Adipic AcidExchange of 2-Hydroxyadipic AcidExchange of Adenosine-5'-Diphosphate-Ribose (GI) (GI_EX_adp[lu]_[d])
   ADP [d] => ADP [lu]

14834. Exchange of 2-Hydroxyadipic Acid (GI) (GI_EX_adpoh[lu]_[d])
   2-Hydroxyadipic Acid [d] => 2-Hydroxyadipic Acid [lu]

14835. Exchange of 2-Hydroxyadipic Acid (SI) (SI_EX_adpoh[lu]_[luSI])
   2-Hydroxyadipic Acid [lu] => 2-Hydroxyadipic Acid [luSI]

14836. Exchange of 2-Hydroxyadipic Acid (SI) (SI_EX_adpoh[luSI]_[luLI])
   2-Hydroxyadipic Acid [luSI] => 2-Hydroxyadipic Acid [luLI]

14837. Exchange of 2-Hydroxyadipic Acid (LI) (LI_EX_adpoh[luLI]_[fe])
   2-Hydroxyadipic Acid [luLI] => 2-Hydroxyadipic Acid [fe]

14838. Exchange of ADPribose 2'-Phosphate (GI) (GI_EX_adprbp[lu]_[d])
   ADP-ribose 2'-phosphate [d] => ADP-ribose 2'-phosphate [lu]

14839. Exchange of ADPribose 2'-Phosphate (SI) (SI_EX_adprbp[lu]_[luSI])
   ADP-ribose 2'-phosphate [lu] => ADP-ribose 2'-phosphate [luSI]

14840. Exchange of ADPribose 2'-Phosphate (SI) (SI_EX_adprbp[luSI]_[luLI])
   ADP-ribose 2'-phosphate [luSI] => ADP-ribose 2'-phosphate [luLI]

14841. Exchange of ADPribose 2'-Phosphate (LI) (LI_EX_adprbp[luLI]_[fe])
   ADP-ribose 2'-phosphate [luLI] => ADP-ribose 2'-phosphate [fe]

14842. Exchange of Adenosine-5'-Diphosphate-Ribose (GI) (GI_EX_adprib[lu]_[d])
   Adenosine diphosphate ribose [d] => Adenosine diphosphate ribose [lu]

14843. Exchange of Adenosine-5'-Diphosphate-Ribose (SI) (SI_EX_adprib[lu]_[luSI])
   Adenosine diphosphate ribose [lu] => Adenosine diphosphate ribose [luSI]

14844. Exchange of Adenosine-5'-Diphosphate-Ribose (SI) (SI_EX_adprib[luSI]_[luLI])
   Adenosine diphosphate ribose [luSI] => Adenosine diphosphate ribose [luLI]

14845. Exchange of Adenosine-5'-Diphosphate-Ribose (LI) (LI_EX_adprib[luLI]_[fe])
   Adenosine diphosphate ribose [luLI] => Adenosine diphosphate ribose [fe]

14846. Exchange of Agmatinium (GI) (GI_EX_agm[lu]_[d])
   Agmatine [d] => Agmatine [lu]

14847. Exchange of Agmatinium (SI) (SI_EX_agm[lu]_[luSI])
   Agmatine [lu] => Agmatine [luSI]

14848. Exchange of Agmatinium (SI) (SI_EX_agm[luSI]_[luLI])
   Agmatine [luSI] => Agmatine [luLI]

14849. Exchange of Agmatinium (LI) (LI_EX_agm[luLI]_[fe])
   Agmatine [luLI] => Agmatine [fe]

14850. Exchange of S-Adenosyl-L-Homocysteine (GI) (GI_EX_ahcys[lu]_[d])
   S-Adenosylhomocysteine [d] => S-Adenosylhomocysteine [lu]

14851. Exchange of S-Adenosyl-L-Homocysteine (SI) (SI_EX_ahcys[lu]_[luSI])
   S-Adenosylhomocysteine [lu] => S-Adenosylhomocysteine [luSI]

14852. Exchange of S-Adenosyl-L-Homocysteine (SI) (SI_EX_ahcys[luSI]_[luLI])
   S-Adenosylhomocysteine [luSI] => S-Adenosylhomocysteine [luLI]

14853. Exchange of S-Adenosyl-L-Homocysteine (LI) (LI_EX_ahcys[luLI]_[fe])
   S-Adenosylhomocysteine [luLI] => S-Adenosylhomocysteine [fe]

14854. Exchange of 7, 8-Dihydroneopterin 3-Triphosphate (GI) (GI_EX_ahdt[lu]_[d])
   Dihydroneopterin triphosphate [d] => Dihydroneopterin triphosphate [lu]

14855. Exchange of 7, 8-Dihydroneopterin 3-Triphosphate (SI) (SI_EX_ahdt[lu]_[luSI])
   Dihydroneopterin triphosphate [lu] => Dihydroneopterin triphosphate [luSI]

14856. Exchange of 7, 8-Dihydroneopterin 3-Triphosphate (SI) (SI_EX_ahdt[luSI]_[luLI])
   Dihydroneopterin triphosphate [luSI] => Dihydroneopterin triphosphate [luLI]

14857. Exchange of 7, 8-Dihydroneopterin 3-Triphosphate (LI) (LI_EX_ahdt[luLI]_[fe])
   Dihydroneopterin triphosphate [luLI] => Dihydroneopterin triphosphate [fe]

14858. Exchange of 5-Amino-1- (5-Phospho-D-Ribosyl)Imidazole-4-Carboxamide (GI) (GI_EX_aicar[lu]_[d])
   AICAR [d] => AICAR [lu]

14859. Exchange of 5-Amino-1- (5-Phospho-D-Ribosyl)Imidazole-4-Carboxamide (SI) (SI_EX_aicar[lu]_[luSI])
   AICAR [lu] => AICAR [luSI]

14860. Exchange of 5-Amino-1- (5-Phospho-D-Ribosyl)Imidazole-4-Carboxamide (SI) (SI_EX_aicar[luSI]_[luLI])
   AICAR [luSI] => AICAR [luLI]

14861. Exchange of 5-Amino-1- (5-Phospho-D-Ribosyl)Imidazole-4-Carboxamide (LI) (LI_EX_aicar[luLI]_[fe])
   AICAR [luLI] => AICAR [fe]

14862. Exchange of Beta-Alanine (GI) (GI_EX_ala_B[lu]_[d])
   beta-Alanine [d] => beta-Alanine [lu]

14863. Exchange of Beta-Alanine (SI) (SI_EX_ala_B[lu]_[luSI])
   beta-Alanine [lu] => beta-Alanine [luSI]

14864. Exchange of Beta-Alanine (SI) (SI_EX_ala_B[luSI]_[luLI])
   beta-Alanine [luSI] => beta-Alanine [luLI]

14865. Exchange of Beta-Alanine (LI) (LI_EX_ala_B[luLI]_[fe])
   beta-Alanine [luLI] => beta-Alanine [fe]

14866. Exchange of D-Alanine (GI) (GI_EX_ala_D[lu]_[d])
   D-Alanine [d] => D-Alanine [lu]

14867. Exchange of D-Alanine (SI) (SI_EX_ala_D[lu]_[luSI])
   D-Alanine [lu] => D-Alanine [luSI]

14868. Exchange of D-Alanine (SI) (SI_EX_ala_D[luSI]_[luLI])
   D-Alanine [luSI] => D-Alanine [luLI]

14869. Exchange of D-Alanine (LI) (LI_EX_ala_D[luLI]_[fe])
   D-Alanine [luLI] => D-Alanine [fe]

14870. Exchange of S-Adenosylmethioninamine (GI) (GI_EX_ametam[lu]_[d])
   S-Adenosylmethioninamine [d] => S-Adenosylmethioninamine [lu]

14871. Exchange of S-Adenosylmethioninamine (SI) (SI_EX_ametam[lu]_[luSI])
   S-Adenosylmethioninamine [lu] => S-Adenosylmethioninamine [luSI]

14872. Exchange of S-Adenosylmethioninamine (SI) (SI_EX_ametam[luSI]_[luLI])
   S-Adenosylmethioninamine [luSI] => S-Adenosylmethioninamine [luLI]

14873. Exchange of S-Adenosylmethioninamine (LI) (LI_EX_ametam[luLI]_[fe])
   S-Adenosylmethioninamine [luLI] => S-Adenosylmethioninamine [fe]

14874. Exchange of 19-Hydroxyandrost-4-Ene-3, 17-Dione (GI) (GI_EX_and19one[lu]_[d])
   "19-Hydroxyandrost-4-Ene-3,17-Dione" [d] => "19-Hydroxyandrost-4-Ene-3,17-Dione" [lu]

14875. Exchange of 19-Hydroxyandrost-4-Ene-3, 17-Dione (SI) (SI_EX_and19one[lu]_[luSI])
   "19-Hydroxyandrost-4-Ene-3,17-Dione" [lu] => "19-Hydroxyandrost-4-Ene-3,17-Dione" [luSI]

14876. Exchange of 19-Hydroxyandrost-4-Ene-3, 17-Dione (SI) (SI_EX_and19one[luSI]_[luLI])
   "19-Hydroxyandrost-4-Ene-3,17-Dione" [luSI] => "19-Hydroxyandrost-4-Ene-3,17-Dione" [luLI]

14877. Exchange of 19-Hydroxyandrost-4-Ene-3, 17-Dione (LI) (LI_EX_and19one[luLI]_[fe])
   "19-Hydroxyandrost-4-Ene-3,17-Dione" [luLI] => "19-Hydroxyandrost-4-Ene-3,17-Dione" [fe]

14878. Exchange of 5Alpha-Androstane-3, 17-Dione (GI) (GI_EX_andrstandn[lu]_[d])
   Androstanedione [d] => Androstanedione [lu]

14879. Exchange of 5Alpha-Androstane-3, 17-Dione (SI) (SI_EX_andrstandn[lu]_[luSI])
   Androstanedione [lu] => Androstanedione [luSI]

14880. Exchange of 5Alpha-Androstane-3, 17-Dione (SI) (SI_EX_andrstandn[luSI]_[luLI])
   Androstanedione [luSI] => Androstanedione [luLI]

14881. Exchange of 5Alpha-Androstane-3, 17-Dione (LI) (LI_EX_andrstandn[luLI]_[fe])
   Androstanedione [luLI] => Androstanedione [fe]

14882. Exchange of Androst-4-Ene-3, 17-Dione (GI) (GI_EX_andrstndn[lu]_[d])
   Androstenedione [d] => Androstenedione [lu]

14883. Exchange of Androst-4-Ene-3, 17-Dione (SI) (SI_EX_andrstndn[lu]_[luSI])
   Androstenedione [lu] => Androstenedione [luSI]

14884. Exchange of Androst-4-Ene-3, 17-Dione (SI) (SI_EX_andrstndn[luSI]_[luLI])
   Androstenedione [luSI] => Androstenedione [luLI]

14885. Exchange of Androst-4-Ene-3, 17-Dione (LI) (LI_EX_andrstndn[luLI]_[fe])
   Androstenedione [luLI] => Androstenedione [fe]

14886. Exchange of Androsterone Glucuronide (GI) (GI_EX_andrstrnglc[lu]_[d])
   Androsterone glucuronide [d] => Androsterone glucuronide [lu]

14887. Exchange of Androsterone Glucuronide (SI) (SI_EX_andrstrnglc[lu]_[luSI])
   Androsterone glucuronide [lu] => Androsterone glucuronide [luSI]

14888. Exchange of Androsterone Glucuronide (SI) (SI_EX_andrstrnglc[luSI]_[luLI])
   Androsterone glucuronide [luSI] => Androsterone glucuronide [luLI]

14889. Exchange of Androsterone Glucuronide (LI) (LI_EX_andrstrnglc[luLI]_[fe])
   Androsterone glucuronide [luLI] => Androsterone glucuronide [fe]

14890. Exchange of Anthranilate (GI) (GI_EX_anth[lu]_[d])
   2-Aminobenzoic acid [d] => 2-Aminobenzoic acid [lu]

14891. Exchange of Anthranilate (SI) (SI_EX_anth[lu]_[luSI])
   2-Aminobenzoic acid [lu] => 2-Aminobenzoic acid [luSI]

14892. Exchange of Anthranilate (SI) (SI_EX_anth[luSI]_[luLI])
   2-Aminobenzoic acid [luSI] => 2-Aminobenzoic acid [luLI]

14893. Exchange of Anthranilate (LI) (LI_EX_anth[luLI]_[fe])
   2-Aminobenzoic acid [luLI] => 2-Aminobenzoic acid [fe]

14894. Exchange of Alpha-Pinene-Oxide (GI) (GI_EX_apnnox[lu]_[d])
   Alpha-Pinene-oxide [d] => Alpha-Pinene-oxide [lu]

14895. Exchange of Alpha-Pinene-Oxide (SI) (SI_EX_apnnox[lu]_[luSI])
   Alpha-Pinene-oxide [lu] => Alpha-Pinene-oxide [luSI]

14896. Exchange of Alpha-Pinene-Oxide (SI) (SI_EX_apnnox[luSI]_[luLI])
   Alpha-Pinene-oxide [luSI] => Alpha-Pinene-oxide [luLI]

14897. Exchange of Alpha-Pinene-Oxide (LI) (LI_EX_apnnox[luLI]_[fe])
   Alpha-Pinene-oxide [luLI] => Alpha-Pinene-oxide [fe]

14898. Exchange of 20Alpha-Hydroxyprogesterone (GI) (GI_EX_aprgstrn[lu]_[d])
   20a-Dihydroprogesterone [d] => 20a-Dihydroprogesterone [lu]

14899. Exchange of 20Alpha-Hydroxyprogesterone (SI) (SI_EX_aprgstrn[lu]_[luSI])
   20a-Dihydroprogesterone [lu] => 20a-Dihydroprogesterone [luSI]

14900. Exchange of 20Alpha-Hydroxyprogesterone (SI) (SI_EX_aprgstrn[luSI]_[luLI])
   20a-Dihydroprogesterone [luSI] => 20a-Dihydroprogesterone [luLI]

14901. Exchange of 20Alpha-Hydroxyprogesterone (LI) (LI_EX_aprgstrn[luLI]_[fe])
   20a-Dihydroprogesterone [luLI] => 20a-Dihydroprogesterone [fe]

14902. Exchange of Arachidyl Coenzyme A (GI) (GI_EX_arachcoa[lu]_[d])
   Eicosanoyl-CoA [d] => Eicosanoyl-CoA [lu]

14903. Exchange of Arachidyl Coenzyme A (SI) (SI_EX_arachcoa[lu]_[luSI])
   Eicosanoyl-CoA [lu] => Eicosanoyl-CoA [luSI]

14904. Exchange of Arachidyl Coenzyme A (SI) (SI_EX_arachcoa[luSI]_[luLI])
   Eicosanoyl-CoA [luSI] => Eicosanoyl-CoA [luLI]

14905. Exchange of Arachidyl Coenzyme A (LI) (LI_EX_arachcoa[luLI]_[fe])
   Eicosanoyl-CoA [luLI] => Eicosanoyl-CoA [fe]

14906. Exchange of O-Arachidonoyl Ethanolamine (GI) (GI_EX_aracheth[lu]_[d])
   O-Arachidonoyl Ethanolamine [d] => O-Arachidonoyl Ethanolamine [lu]

14907. Exchange of O-Arachidonoyl Ethanolamine (SI) (SI_EX_aracheth[lu]_[luSI])
   O-Arachidonoyl Ethanolamine [lu] => O-Arachidonoyl Ethanolamine [luSI]

14908. Exchange of O-Arachidonoyl Ethanolamine (SI) (SI_EX_aracheth[luSI]_[luLI])
   O-Arachidonoyl Ethanolamine [luSI] => O-Arachidonoyl Ethanolamine [luLI]

14909. Exchange of O-Arachidonoyl Ethanolamine (LI) (LI_EX_aracheth[luLI]_[fe])
   O-Arachidonoyl Ethanolamine [luLI] => O-Arachidonoyl Ethanolamine [fe]

14910. Exchange of L-Arginosuccinic Acid (GI) (GI_EX_argsuc[lu]_[d])
   Argininosuccinic acid [d] => Argininosuccinic acid [lu]

14911. Exchange of L-Arginosuccinic Acid (SI) (SI_EX_argsuc[lu]_[luSI])
   Argininosuccinic acid [lu] => Argininosuccinic acid [luSI]

14912. Exchange of L-Arginosuccinic Acid (SI) (SI_EX_argsuc[luSI]_[luLI])
   Argininosuccinic acid [luSI] => Argininosuccinic acid [luLI]

14913. Exchange of L-Arginosuccinic Acid (LI) (LI_EX_argsuc[luLI]_[fe])
   Argininosuccinic acid [luLI] => Argininosuccinic acid [fe]

14914. Exchange of Alpha-Tocotrienol (GI) (GI_EX_avite2[lu]_[d])
   Alpha-Tocotrienol [d] => Alpha-Tocotrienol [lu]

14915. Exchange of Alpha-Tocotrienol (SI) (SI_EX_avite2[lu]_[luSI])
   Alpha-Tocotrienol [lu] => Alpha-Tocotrienol [luSI]

14916. Exchange of Alpha-Tocotrienol (SI) (SI_EX_avite2[luSI]_[luLI])
   Alpha-Tocotrienol [luSI] => Alpha-Tocotrienol [luLI]

14917. Exchange of Alpha-Tocotrienol (LI) (LI_EX_avite2[luLI]_[fe])
   Alpha-Tocotrienol [luLI] => Alpha-Tocotrienol [fe]

14918. Exchange of Hippurate (Benzoylglycinate) (GI) (GI_EX_bgly[lu]_[d])
   Hippuric acid [d] => Hippuric acid [lu]

14919. Exchange of Hippurate (Benzoylglycinate) (SI) (SI_EX_bgly[lu]_[luSI])
   Hippuric acid [lu] => Hippuric acid [luSI]

14920. Exchange of Hippurate (Benzoylglycinate) (SI) (SI_EX_bgly[luSI]_[luLI])
   Hippuric acid [luSI] => Hippuric acid [luLI]

14921. Exchange of Hippurate (Benzoylglycinate) (LI) (LI_EX_bgly[luLI]_[fe])
   Hippuric acid [luLI] => Hippuric acid [fe]

14922. Exchange of Bilirubin Beta-Diglucuronide (GI) (GI_EX_bildglcur[lu]_[d])
   Bilirubin diglucuronide [d] => Bilirubin diglucuronide [lu]

14923. Exchange of Bilirubin Beta-Diglucuronide (SI) (SI_EX_bildglcur[lu]_[luSI])
   Bilirubin diglucuronide [lu] => Bilirubin diglucuronide [luSI]

14924. Exchange of Blirubin Mono-Glucuronide (GI) (GI_EX_bilglcur[lu]_[d])
   Mono(Glucosyluronic Acid)Bilirubin [d] => Mono(Glucosyluronic Acid)Bilirubin [lu]

14925. Exchange of Blirubin Mono-Glucuronide (SI) (SI_EX_bilglcur[lu]_[luSI])
   Mono(Glucosyluronic Acid)Bilirubin [lu] => Mono(Glucosyluronic Acid)Bilirubin [luSI]

14926. Exchange of Bilirubin (GI) (GI_EX_bilirub[lu]_[d])
   Bilirubin [d] => Bilirubin [lu]

14927. Exchange of Bilirubin (SI) (SI_EX_bilirub[lu]_[luSI])
   Bilirubin [lu] => Bilirubin [luSI]

14928. Exchange of Biliverdin (GI) (GI_EX_biliverd[lu]_[d])
   Biliverdin [d] => Biliverdin [lu]

14929. Exchange of Biliverdin (SI) (SI_EX_biliverd[lu]_[luSI])
   Biliverdin [lu] => Biliverdin [luSI]

14930. Exchange of Biliverdin (SI) (SI_EX_biliverd[luSI]_[luLI])
   Biliverdin [luSI] => Biliverdin [luLI]

14931. Exchange of Biliverdin (LI) (LI_EX_biliverd[luLI]_[fe])
   Biliverdin [luLI] => Biliverdin [fe]

14932. Exchange of Biocytin (GI) (GI_EX_biocyt[lu]_[d])
   Biocytin [d] => Biocytin [lu]

14933. Exchange of Biocytin (SI) (SI_EX_biocyt[lu]_[luSI])
   Biocytin [lu] => Biocytin [luSI]

14934. Exchange of Biocytin (SI) (SI_EX_biocyt[luSI]_[luLI])
   Biocytin [luSI] => Biocytin [luLI]

14935. Exchange of Biocytin (LI) (LI_EX_biocyt[luLI]_[fe])
   Biocytin [luLI] => Biocytin [fe]

14936. Exchange of Beta-Tocopherol (GI) (GI_EX_bvite[lu]_[d])
   Beta-tocopherol [d] => Beta-tocopherol [lu]

14937. Exchange of Beta-Tocopherol (SI) (SI_EX_bvite[lu]_[luSI])
   Beta-tocopherol [lu] => Beta-tocopherol [luSI]

14938. Exchange of Beta-Tocopherol (SI) (SI_EX_bvite[luSI]_[luLI])
   Beta-tocopherol [luSI] => Beta-tocopherol [luLI]

14939. Exchange of Beta-Tocopherol (LI) (LI_EX_bvite[luLI]_[fe])
   Beta-tocopherol [luLI] => Beta-tocopherol [fe]

14940. Exchange of Decanoyl Carnitine (GI) (GI_EX_c10crn[lu]_[d])
   Decanoylcarnitine [d] => Decanoylcarnitine [lu]

14941. Exchange of Decanoyl Carnitine (SI) (SI_EX_c10crn[lu]_[luSI])
   Decanoylcarnitine [lu] => Decanoylcarnitine [luSI]

14942. Exchange of Sebacoyl Carnitine (GI) (GI_EX_c10dc[lu]_[d])
   Sebacoyl Carnitine [d] => Sebacoyl Carnitine [lu]

14943. Exchange of Sebacoyl Carnitine (SI) (SI_EX_c10dc[lu]_[luSI])
   Sebacoyl Carnitine [lu] => Sebacoyl Carnitine [luSI]

14944. Exchange of Dodecanedioyl Carnitine (GI) (GI_EX_c12dc[lu]_[d])
   Dodecanedioyl Carnitine [d] => Dodecanedioyl Carnitine [lu]

14945. Exchange of Dodecanedioyl Carnitine (SI) (SI_EX_c12dc[lu]_[luSI])
   Dodecanedioyl Carnitine [lu] => Dodecanedioyl Carnitine [luSI]

14946. Exchange of Hexadecanedioic Acid Mono-L-Carnitine Ester (GI) (GI_EX_c16dc[lu]_[d])
   Hexadecanedioic Acid Mono-L-Carnitine Ester [d] => Hexadecanedioic Acid Mono-L-Carnitine Ester [lu]

14947. Exchange of Hexadecanedioic Acid Mono-L-Carnitine Ester (SI) (SI_EX_c16dc[lu]_[luSI])
   Hexadecanedioic Acid Mono-L-Carnitine Ester [lu] => Hexadecanedioic Acid Mono-L-Carnitine Ester [luSI]

14948. Exchange of Malonyl Carnitine (GI) (GI_EX_c3dc[lu]_[d])
   Malonyl Carnitine [d] => Malonyl Carnitine [lu]

14949. Exchange of Malonyl Carnitine (SI) (SI_EX_c3dc[lu]_[luSI])
   Malonyl Carnitine [lu] => Malonyl Carnitine [luSI]

14950. Exchange of Butyryl Carnitine (GI) (GI_EX_c4crn[lu]_[d])
   Butyrylcarnitine [d] => Butyrylcarnitine [lu]

14951. Exchange of Butyryl Carnitine (SI) (SI_EX_c4crn[lu]_[luSI])
   Butyrylcarnitine [lu] => Butyrylcarnitine [luSI]

14952. Exchange of Succinyl Carnitine (GI) (GI_EX_c4dc[lu]_[d])
   Succinyl Carnitine [d] => Succinyl Carnitine [lu]

14953. Exchange of Succinyl Carnitine (SI) (SI_EX_c4dc[lu]_[luSI])
   Succinyl Carnitine [lu] => Succinyl Carnitine [luSI]

14954. Exchange of Tiglyl Carnitine (GI) (GI_EX_c51crn[lu]_[d])
   Tiglyl Carnitine [d] => Tiglyl Carnitine [lu]

14955. Exchange of Tiglyl Carnitine (SI) (SI_EX_c51crn[lu]_[luSI])
   Tiglyl Carnitine [lu] => Tiglyl Carnitine [luSI]

14956. Exchange of Glutaryl Carnitine (GI) (GI_EX_c5dc[lu]_[d])
   Glutaryl Carnitine [d] => Glutaryl Carnitine [lu]

14957. Exchange of Glutaryl Carnitine (SI) (SI_EX_c5dc[lu]_[luSI])
   Glutaryl Carnitine [lu] => Glutaryl Carnitine [luSI]

14958. Exchange of Hexanoyl Carnitine (GI) (GI_EX_c6crn[lu]_[d])
   Hexanoyl Carnitine [d] => Hexanoyl Carnitine [lu]

14959. Exchange of Hexanoyl Carnitine (SI) (SI_EX_c6crn[lu]_[luSI])
   Hexanoyl Carnitine [lu] => Hexanoyl Carnitine [luSI]

14960. Exchange of Adipoyl Carnitine (GI) (GI_EX_c6dc[lu]_[d])
   Adipoyl Carnitine [d] => Adipoyl Carnitine [lu]

14961. Exchange of Adipoyl Carnitine (SI) (SI_EX_c6dc[lu]_[luSI])
   Adipoyl Carnitine [lu] => Adipoyl Carnitine [luSI]

14962. Exchange of Octanoyl Carnitine (GI) (GI_EX_c8crn[lu]_[d])
   L-Octanoylcarnitine [d] => L-Octanoylcarnitine [lu]

14963. Exchange of Octanoyl Carnitine (SI) (SI_EX_c8crn[lu]_[luSI])
   L-Octanoylcarnitine [lu] => L-Octanoylcarnitine [luSI]

14964. Exchange of Suberyl Carnitine (GI) (GI_EX_c8dc[lu]_[d])
   Suberyl Carnitine [d] => Suberyl Carnitine [lu]

14965. Exchange of Suberyl Carnitine (SI) (SI_EX_c8dc[lu]_[luSI])
   Suberyl Carnitine [lu] => Suberyl Carnitine [luSI]

14966. EX_ca24g(e) (GI) (GI_EX_ca24g[lu]_[d])
   "Cholic acid-24glucuronide, CA-24G" [d] => "Cholic acid-24glucuronide, CA-24G" [lu]

14967. EX_ca24g(e) (SI) (SI_EX_ca24g[lu]_[luSI])
   "Cholic acid-24glucuronide, CA-24G" [lu] => "Cholic acid-24glucuronide, CA-24G" [luSI]

14968. EX_ca24g(e) (SI) (SI_EX_ca24g[luSI]_[luLI])
   "Cholic acid-24glucuronide, CA-24G" [luSI] => "Cholic acid-24glucuronide, CA-24G" [luLI]

14969. EX_ca24g(e) (LI) (LI_EX_ca24g[luLI]_[fe])
   "Cholic acid-24glucuronide, CA-24G" [luLI] => "Cholic acid-24glucuronide, CA-24G" [fe]

14970. EX_ca3s(e) (GI) (GI_EX_ca3s[lu]_[d])
   Cholic acid 3-sulfate [d] => Cholic acid 3-sulfate [lu]

14971. EX_ca3s(e) (SI) (SI_EX_ca3s[lu]_[luSI])
   Cholic acid 3-sulfate [lu] => Cholic acid 3-sulfate [luSI]

14972. EX_ca3s(e) (SI) (SI_EX_ca3s[luSI]_[luLI])
   Cholic acid 3-sulfate [luSI] => Cholic acid 3-sulfate [luLI]

14973. EX_ca3s(e) (LI) (LI_EX_ca3s[luLI]_[fe])
   Cholic acid 3-sulfate [luLI] => Cholic acid 3-sulfate [fe]

14974. Exchange of N-Carbamoyl-Beta-Alaninate (GI) (GI_EX_cala[lu]_[d])
   Ureidopropionic acid [d] => Ureidopropionic acid [lu]

14975. Exchange of N-Carbamoyl-Beta-Alaninate (SI) (SI_EX_cala[lu]_[luSI])
   Ureidopropionic acid [lu] => Ureidopropionic acid [luSI]

14976. Exchange of N-Carbamoyl-Beta-Alaninate (SI) (SI_EX_cala[luSI]_[luLI])
   Ureidopropionic acid [luSI] => Ureidopropionic acid [luLI]

14977. Exchange of N-Carbamoyl-Beta-Alaninate (LI) (LI_EX_cala[luLI]_[fe])
   Ureidopropionic acid [luLI] => Ureidopropionic acid [fe]

14978. Exchange of CAMP (GI) (GI_EX_camp[lu]_[d])
   Cyclic AMP [d] => Cyclic AMP [lu]

14979. Exchange of CAMP (SI) (SI_EX_camp[lu]_[luSI])
   Cyclic AMP [lu] => Cyclic AMP [luSI]

14980. Exchange of CAMP (SI) (SI_EX_camp[luSI]_[luLI])
   Cyclic AMP [luSI] => Cyclic AMP [luLI]

14981. Exchange of CAMP (LI) (LI_EX_camp[luLI]_[fe])
   Cyclic AMP [luLI] => Cyclic AMP [fe]

14982. EX_caproic[e] (GI) (GI_EX_caproic[lu]_[d])
   Caproate (6:0) [d] => Caproate (6:0) [lu]

14983. EX_caproic[e] (SI) (SI_EX_caproic[lu]_[luSI])
   Caproate (6:0) [lu] => Caproate (6:0) [luSI]

14984. EX_caproic[e] (SI) (SI_EX_caproic[luSI]_[luLI])
   Caproate (6:0) [luSI] => Caproate (6:0) [luLI]

14985. EX_caproic[e] (LI) (LI_EX_caproic[luLI]_[fe])
   Caproate (6:0) [luLI] => Caproate (6:0) [fe]

14986. Exchange of N-Carbamoyl-L-Aspartate (GI) (GI_EX_cbasp[lu]_[d])
   Ureidosuccinic acid [d] => Ureidosuccinic acid [lu]

14987. Exchange of N-Carbamoyl-L-Aspartate (SI) (SI_EX_cbasp[lu]_[luSI])
   Ureidosuccinic acid [lu] => Ureidosuccinic acid [luSI]

14988. Exchange of N-Carbamoyl-L-Aspartate (SI) (SI_EX_cbasp[luSI]_[luLI])
   Ureidosuccinic acid [luSI] => Ureidosuccinic acid [luLI]

14989. Exchange of N-Carbamoyl-L-Aspartate (LI) (LI_EX_cbasp[luLI]_[fe])
   Ureidosuccinic acid [luLI] => Ureidosuccinic acid [fe]

14990. EX_cdca24g(e) (GI) (GI_EX_cdca24g[lu]_[d])
   "Chenodeoxycholic acid-24glucuronide, CDCA-24G" [d] => "Chenodeoxycholic acid-24glucuronide, CDCA-24G" [lu]

14991. EX_cdca24g(e) (SI) (SI_EX_cdca24g[lu]_[luSI])
   "Chenodeoxycholic acid-24glucuronide, CDCA-24G" [lu] => "Chenodeoxycholic acid-24glucuronide, CDCA-24G" [luSI]

14992. EX_cdca24g(e) (SI) (SI_EX_cdca24g[luSI]_[luLI])
   "Chenodeoxycholic acid-24glucuronide, CDCA-24G" [luSI] => "Chenodeoxycholic acid-24glucuronide, CDCA-24G" [luLI]

14993. EX_cdca24g(e) (LI) (LI_EX_cdca24g[luLI]_[fe])
   "Chenodeoxycholic acid-24glucuronide, CDCA-24G" [luLI] => "Chenodeoxycholic acid-24glucuronide, CDCA-24G" [fe]

14994. EX_cdca3g(e) (GI) (GI_EX_cdca3g[lu]_[d])
   "Chenodeoxycholic acid-3glucuronide, CDCA-3G" [d] => "Chenodeoxycholic acid-3glucuronide, CDCA-3G" [lu]

14995. EX_cdca3g(e) (SI) (SI_EX_cdca3g[lu]_[luSI])
   "Chenodeoxycholic acid-3glucuronide, CDCA-3G" [lu] => "Chenodeoxycholic acid-3glucuronide, CDCA-3G" [luSI]

14996. EX_cdca3g(e) (SI) (SI_EX_cdca3g[luSI]_[luLI])
   "Chenodeoxycholic acid-3glucuronide, CDCA-3G" [luSI] => "Chenodeoxycholic acid-3glucuronide, CDCA-3G" [luLI]

14997. EX_cdca3g(e) (LI) (LI_EX_cdca3g[luLI]_[fe])
   "Chenodeoxycholic acid-3glucuronide, CDCA-3G" [luLI] => "Chenodeoxycholic acid-3glucuronide, CDCA-3G" [fe]

14998. Exchange of CDPExchange of CDP-Ethanolamine (GI) (GI_EX_cdp[lu]_[d])
   CDP [d] => CDP [lu]

14999. Exchange of CDPExchange of CDP-Ethanolamine (SI) (SI_EX_cdp[lu]_[luSI])
   CDP [lu] => CDP [luSI]

15000. Exchange of CDPExchange of CDP-Ethanolamine (SI) (SI_EX_cdp[luSI]_[luLI])
   CDP [luSI] => CDP [luLI]

15001. Exchange of CDPExchange of CDP-Ethanolamine (LI) (LI_EX_cdp[luLI]_[fe])
   CDP [luLI] => CDP [fe]

15002. Exchange of CDP-Ethanolamine (GI) (GI_EX_cdpea[lu]_[d])
   CDP-Ethanolamine [d] => CDP-Ethanolamine [lu]

15003. Exchange of CDP-Ethanolamine (SI) (SI_EX_cdpea[lu]_[luSI])
   CDP-Ethanolamine [lu] => CDP-Ethanolamine [luSI]

15004. Exchange of CDP-Ethanolamine (SI) (SI_EX_cdpea[luSI]_[luLI])
   CDP-Ethanolamine [luSI] => CDP-Ethanolamine [luLI]

15005. Exchange of CDP-Ethanolamine (LI) (LI_EX_cdpea[luLI]_[fe])
   CDP-Ethanolamine [luLI] => CDP-Ethanolamine [fe]

15006. Exchange of Cholate (GI) (GI_EX_cholate[lu]_[d])
   Cholic acid [d] => Cholic acid [lu]

15007. Exchange of Cholate (SI) (SI_EX_cholate[lu]_[luSI])
   Cholic acid [lu] => Cholic acid [luSI]

15008. Exchange of Choline Phosphate (GI) (GI_EX_cholp[lu]_[d])
   Phosphorylcholine [d] => Phosphorylcholine [lu]

15009. Exchange of Choline Phosphate (SI) (SI_EX_cholp[lu]_[luSI])
   Phosphorylcholine [lu] => Phosphorylcholine [luSI]

15010. Exchange of Choline Phosphate (SI) (SI_EX_cholp[luSI]_[luLI])
   Phosphorylcholine [luSI] => Phosphorylcholine [luLI]

15011. Exchange of Choline Phosphate (LI) (LI_EX_cholp[luLI]_[fe])
   Phosphorylcholine [luLI] => Phosphorylcholine [fe]

15012. Exchange of Cholesterol Sulfate (GI) (GI_EX_chsterols[lu]_[d])
   Cholesterol sulfate [d] => Cholesterol sulfate [lu]

15013. Exchange of Cholesterol Sulfate (SI) (SI_EX_chsterols[lu]_[luSI])
   Cholesterol sulfate [lu] => Cholesterol sulfate [luSI]

15014. Exchange of Cholesterol Sulfate (SI) (SI_EX_chsterols[luSI]_[luLI])
   Cholesterol sulfate [luSI] => Cholesterol sulfate [luLI]

15015. Exchange of Cholesterol Sulfate (LI) (LI_EX_chsterols[luLI]_[fe])
   Cholesterol sulfate [luLI] => Cholesterol sulfate [fe]

15016. Exchange of L-Citrulline (GI) (GI_EX_citr_L[lu]_[d])
   Citrulline [d] => Citrulline [lu]

15017. Exchange of L-Citrulline (SI) (SI_EX_citr_L[lu]_[luSI])
   Citrulline [lu] => Citrulline [luSI]

15018. Exchange of L-Citrulline (SI) (SI_EX_citr_L[luSI]_[luLI])
   Citrulline [luSI] => Citrulline [luLI]

15019. Exchange of L-Citrulline (LI) (LI_EX_citr_L[luLI]_[fe])
   Citrulline [luLI] => Citrulline [fe]

15020. Exchange of CMPExchange of CMP-N-Acetyl-Beta-Neuraminate (GI) (GI_EX_cmp[lu]_[d])
   Cytidine monophosphate [d] => Cytidine monophosphate [lu]

15021. Exchange of CMPExchange of CMP-N-Acetyl-Beta-Neuraminate (SI) (SI_EX_cmp[lu]_[luSI])
   Cytidine monophosphate [lu] => Cytidine monophosphate [luSI]

15022. Exchange of CMPExchange of CMP-N-Acetyl-Beta-Neuraminate (SI) (SI_EX_cmp[luSI]_[luLI])
   Cytidine monophosphate [luSI] => Cytidine monophosphate [luLI]

15023. Exchange of CMPExchange of CMP-N-Acetyl-Beta-Neuraminate (LI) (LI_EX_cmp[luLI]_[fe])
   Cytidine monophosphate [luLI] => Cytidine monophosphate [fe]

15024. Exchange of Carbon MonoxideExchange of Coenzyme AExchange of CortisoneExchange of Core 4 (Mucin O-Glycan)Exchange of Core 5 (Mucin O-Glycan)Exchange of Core 7 (Mucin O-Glycan)Exchange of Core 8 (Mucin O-Glycan)Exchange of Carbon DioxideExchange of CocaineEX_coprost(e) (GI) (GI_EX_co[lu]_[d])
   Carbon monoxide [d] => Carbon monoxide [lu]

15025. Exchange of Carbon MonoxideExchange of Coenzyme AExchange of CortisoneExchange of Core 4 (Mucin O-Glycan)Exchange of Core 5 (Mucin O-Glycan)Exchange of Core 7 (Mucin O-Glycan)Exchange of Core 8 (Mucin O-Glycan)Exchange of Carbon DioxideExchange of CocaineEX_coprost(e) (SI) (SI_EX_co[lu]_[luSI])
   Carbon monoxide [lu] => Carbon monoxide [luSI]

15026. Exchange of Carbon MonoxideExchange of Coenzyme AExchange of CortisoneExchange of Core 4 (Mucin O-Glycan)Exchange of Core 5 (Mucin O-Glycan)Exchange of Core 7 (Mucin O-Glycan)Exchange of Core 8 (Mucin O-Glycan)Exchange of Carbon DioxideExchange of CocaineEX_coprost(e) (SI) (SI_EX_co[luSI]_[luLI])
   Carbon monoxide [luSI] => Carbon monoxide [luLI]

15027. Exchange of Carbon MonoxideExchange of Coenzyme AExchange of CortisoneExchange of Core 4 (Mucin O-Glycan)Exchange of Core 5 (Mucin O-Glycan)Exchange of Core 7 (Mucin O-Glycan)Exchange of Core 8 (Mucin O-Glycan)Exchange of Carbon DioxideExchange of CocaineEX_coprost(e) (LI) (LI_EX_co[luLI]_[fe])
   Carbon monoxide [luLI] => Carbon monoxide [fe]

15028. Exchange of Carbon Dioxide (GI) (GI_EX_co2[lu]_[d])
   CO2 [d] => CO2 [lu]

15029. Exchange of Creatinine (GI) (GI_EX_crtn[lu]_[d])
   Creatinine [d] => Creatinine [lu]

15030. Exchange of Creatinine (SI) (SI_EX_crtn[lu]_[luSI])
   Creatinine [lu] => Creatinine [luSI]

15031. Exchange of Creatinine (SI) (SI_EX_crtn[luSI]_[luLI])
   Creatinine [luSI] => Creatinine [luLI]

15032. Exchange of Creatinine (LI) (LI_EX_crtn[luLI]_[fe])
   Creatinine [luLI] => Creatinine [fe]

15033. Exchange of Corticosterone (GI) (GI_EX_crtstrn[lu]_[d])
   Corticosterone [d] => Corticosterone [lu]

15034. Exchange of Corticosterone (SI) (SI_EX_crtstrn[lu]_[luSI])
   Corticosterone [lu] => Corticosterone [luSI]

15035. Exchange of Corticosterone (SI) (SI_EX_crtstrn[luSI]_[luLI])
   Corticosterone [luSI] => Corticosterone [luLI]

15036. Exchange of Corticosterone (LI) (LI_EX_crtstrn[luLI]_[fe])
   Corticosterone [luLI] => Corticosterone [fe]

15037. Exchange of Chondroitin Sulfate D (GlcNac6S-Glca2S) Proteoglycan (GI) (GI_EX_cspg_d[lu]_[d])
   Chondroitin Sulfate D (GlcNac6S-Glca2S) Proteoglycan [d] => Chondroitin Sulfate D (GlcNac6S-Glca2S) Proteoglycan [lu]

15038. Exchange of Chondroitin Sulfate D (GlcNac6S-Glca2S) Proteoglycan (SI) (SI_EX_cspg_d[lu]_[luSI])
   Chondroitin Sulfate D (GlcNac6S-Glca2S) Proteoglycan [lu] => Chondroitin Sulfate D (GlcNac6S-Glca2S) Proteoglycan [luSI]

15039. Exchange of Chondroitin Sulfate D (GlcNac6S-Glca2S) Proteoglycan (SI) (SI_EX_cspg_d[luSI]_[luLI])
   Chondroitin Sulfate D (GlcNac6S-Glca2S) Proteoglycan [luSI] => Chondroitin Sulfate D (GlcNac6S-Glca2S) Proteoglycan [luLI]

15040. Exchange of Chondroitin Sulfate D (GlcNac6S-Glca2S) Proteoglycan (LI) (LI_EX_cspg_d[luLI]_[fe])
   Chondroitin Sulfate D (GlcNac6S-Glca2S) Proteoglycan [luLI] => Chondroitin Sulfate D (GlcNac6S-Glca2S) Proteoglycan [fe]

15041. Exchange of Chondroitin Sulfate E (Galnac4, 6Dis-Glca) Proteoglycan (GI) (GI_EX_cspg_e[lu]_[d])
   "Chondroitin Sulfate E (GalNac4,6Dis-Glca) Proteoglycan" [d] => "Chondroitin Sulfate E (GalNac4,6Dis-Glca) Proteoglycan" [lu]

15042. Exchange of Chondroitin Sulfate E (Galnac4, 6Dis-Glca) Proteoglycan (SI) (SI_EX_cspg_e[lu]_[luSI])
   "Chondroitin Sulfate E (GalNac4,6Dis-Glca) Proteoglycan" [lu] => "Chondroitin Sulfate E (GalNac4,6Dis-Glca) Proteoglycan" [luSI]

15043. Exchange of Chondroitin Sulfate E (Galnac4, 6Dis-Glca) Proteoglycan (SI) (SI_EX_cspg_e[luSI]_[luLI])
   "Chondroitin Sulfate E (GalNac4,6Dis-Glca) Proteoglycan" [luSI] => "Chondroitin Sulfate E (GalNac4,6Dis-Glca) Proteoglycan" [luLI]

15044. Exchange of Chondroitin Sulfate E (Galnac4, 6Dis-Glca) Proteoglycan (LI) (LI_EX_cspg_e[luLI]_[fe])
   "Chondroitin Sulfate E (GalNac4,6Dis-Glca) Proteoglycan" [luLI] => "Chondroitin Sulfate E (GalNac4,6Dis-Glca) Proteoglycan" [fe]

15045. Exchange of Cysteaminium (GI) (GI_EX_cysam[lu]_[d])
   Cysteamine [d] => Cysteamine [lu]

15046. Exchange of Cysteaminium (SI) (SI_EX_cysam[lu]_[luSI])
   Cysteamine [lu] => Cysteamine [luSI]

15047. Exchange of Cysteaminium (SI) (SI_EX_cysam[luSI]_[luLI])
   Cysteamine [luSI] => Cysteamine [luLI]

15048. Exchange of Cysteaminium (LI) (LI_EX_cysam[luLI]_[fe])
   Cysteamine [luLI] => Cysteamine [fe]

15049. Exchange of L-Cystathionine (GI) (GI_EX_cyst_L[lu]_[d])
   L-Cystathionine [d] => L-Cystathionine [lu]

15050. Exchange of L-Cystathionine (SI) (SI_EX_cyst_L[lu]_[luSI])
   L-Cystathionine [lu] => L-Cystathionine [luSI]

15051. Exchange of L-Cystathionine (SI) (SI_EX_cyst_L[luSI]_[luLI])
   L-Cystathionine [luSI] => L-Cystathionine [luLI]

15052. Exchange of L-Cystathionine (LI) (LI_EX_cyst_L[luLI]_[fe])
   L-Cystathionine [luLI] => L-Cystathionine [fe]

15053. Exchange of Cytidine (GI) (GI_EX_cytd[lu]_[d])
   Cytidine [d] => Cytidine [lu]

15054. Exchange of Cytidine (SI) (SI_EX_cytd[lu]_[luSI])
   Cytidine [lu] => Cytidine [luSI]

15055. Exchange of Cytidine (SI) (SI_EX_cytd[luSI]_[luLI])
   Cytidine [luSI] => Cytidine [luLI]

15056. Exchange of Cytidine (LI) (LI_EX_cytd[luLI]_[fe])
   Cytidine [luLI] => Cytidine [fe]

15057. EX_dca24g(e) (GI) (GI_EX_dca24g[lu]_[d])
   "Deoxycholic acid-24glucuronide, CDA-24G" [d] => "Deoxycholic acid-24glucuronide, CDA-24G" [lu]

15058. EX_dca24g(e) (SI) (SI_EX_dca24g[lu]_[luSI])
   "Deoxycholic acid-24glucuronide, CDA-24G" [lu] => "Deoxycholic acid-24glucuronide, CDA-24G" [luSI]

15059. EX_dca24g(e) (SI) (SI_EX_dca24g[luSI]_[luLI])
   "Deoxycholic acid-24glucuronide, CDA-24G" [luSI] => "Deoxycholic acid-24glucuronide, CDA-24G" [luLI]

15060. EX_dca24g(e) (LI) (LI_EX_dca24g[luLI]_[fe])
   "Deoxycholic acid-24glucuronide, CDA-24G" [luLI] => "Deoxycholic acid-24glucuronide, CDA-24G" [fe]

15061. EX_dca3g(e) (GI) (GI_EX_dca3g[lu]_[d])
   Deoxycholic acid 3-glucuronide [d] => Deoxycholic acid 3-glucuronide [lu]

15062. EX_dca3g(e) (SI) (SI_EX_dca3g[lu]_[luSI])
   Deoxycholic acid 3-glucuronide [lu] => Deoxycholic acid 3-glucuronide [luSI]

15063. EX_dca3g(e) (SI) (SI_EX_dca3g[luSI]_[luLI])
   Deoxycholic acid 3-glucuronide [luSI] => Deoxycholic acid 3-glucuronide [luLI]

15064. EX_dca3g(e) (LI) (LI_EX_dca3g[luLI]_[fe])
   Deoxycholic acid 3-glucuronide [luLI] => Deoxycholic acid 3-glucuronide [fe]

15065. EX_dca3s(e) (GI) (GI_EX_dca3s[lu]_[d])
   Deoxycholic acid 3-sulfate [d] => Deoxycholic acid 3-sulfate [lu]

15066. EX_dca3s(e) (SI) (SI_EX_dca3s[lu]_[luSI])
   Deoxycholic acid 3-sulfate [lu] => Deoxycholic acid 3-sulfate [luSI]

15067. EX_dca3s(e) (SI) (SI_EX_dca3s[luSI]_[luLI])
   Deoxycholic acid 3-sulfate [luSI] => Deoxycholic acid 3-sulfate [luLI]

15068. EX_dca3s(e) (LI) (LI_EX_dca3s[luLI]_[fe])
   Deoxycholic acid 3-sulfate [luLI] => Deoxycholic acid 3-sulfate [fe]

15069. Exchange of Deoxycytidylic Acid (GI) (GI_EX_dcmp[lu]_[d])
   dCMP [d] => dCMP [lu]

15070. Exchange of Deoxycytidylic Acid (SI) (SI_EX_dcmp[lu]_[luSI])
   dCMP [lu] => dCMP [luSI]

15071. GI_EX_ddeccrn[lu]_[d]
   Lauroyl Carnitine [d] => Lauroyl Carnitine [lu]

15072. SI_EX_ddeccrn[lu]_[luSI]
   Lauroyl Carnitine [lu] => Lauroyl Carnitine [luSI]

15073. SI_EX_ddeccrn[luSI]_[luLI]
   Lauroyl Carnitine [luSI] => Lauroyl Carnitine [luLI]

15074. LI_EX_ddeccrn[luLI]_[fe]
   Lauroyl Carnitine [luLI] => Lauroyl Carnitine [fe]

15075. Exchange of dGMP (GI) (GI_EX_dgmp[lu]_[d])
   2'-Deoxyguanosine 5'-monophosphate [d] => 2'-Deoxyguanosine 5'-monophosphate [lu]

15076. Exchange of dGMP (SI) (SI_EX_dgmp[lu]_[luSI])
   2'-Deoxyguanosine 5'-monophosphate [lu] => 2'-Deoxyguanosine 5'-monophosphate [luSI]

15077. Exchange of dGMP (SI) (SI_EX_dgmp[luSI]_[luLI])
   2'-Deoxyguanosine 5'-monophosphate [luSI] => 2'-Deoxyguanosine 5'-monophosphate [luLI]

15078. Exchange of dGMP (LI) (LI_EX_dgmp[luLI]_[fe])
   2'-Deoxyguanosine 5'-monophosphate [luLI] => 2'-Deoxyguanosine 5'-monophosphate [fe]

15079. Exchange of Deoxyguanosine (GI) (GI_EX_dgsn[lu]_[d])
   Deoxyguanosine [d] => Deoxyguanosine [lu]

15080. Exchange of Deoxyguanosine (SI) (SI_EX_dgsn[lu]_[luSI])
   Deoxyguanosine [lu] => Deoxyguanosine [luSI]

15081. Exchange of Deoxyguanosine (SI) (SI_EX_dgsn[luSI]_[luLI])
   Deoxyguanosine [luSI] => Deoxyguanosine [luLI]

15082. Exchange of Deoxyguanosine (LI) (LI_EX_dgsn[luLI]_[fe])
   Deoxyguanosine [luLI] => Deoxyguanosine [fe]